One subsystem of mitoMAP (james-os/Metabolic-pipeline), a genome-scale metabolic model of Mus musculus: 9 reactions and 18 genes.

1. ME2m (S)-Malate + NADP+ --> Pyruvate + CO2 + NADPH + H+, EC 1.1.1.40
   (S)-Malate + NADP → CO2 + NADPH + Pyruvate  (mitochondrion)
   Genes: Me3 or ENSG00000151376

2. PCm ATP + Pyruvate + HCO3- --> ADP + Orthophosphate + Oxaloacetate, EC 6.4.1.1
   ATP + HCO3- + Pyruvate → ADP + H + Oxaloacetate + Orthophosphate  (mitochondrion)
   Genes: Pcx or ENSG00000173599

3. PEPCKm GTP + Oxaloacetate --> GDP + Phosphoenolpyruvate + CO2, EC 4.1.1.32
   GTP + Oxaloacetate → CO2 + GDP + Phosphoenolpyruvate  (mitochondrion)
   Genes: Pck2 or ENSG00000100889

4. r0081 L-Alanine + 2-Oxoglutarate --> Pyruvate + L-Glutamate
   2-Oxoglutarate + L-Alanine ⇌ L-Glutamate + Pyruvate  (mitochondrion)
   Genes: Gpt2 or ENSG00000166123

5. ME1m (S)-malate + NAD+ = pyruvate + CO(2) + NADH., EC 1.1.1.38, 1.1.1.39
   (S)-Malate + NAD → CO2 + NADH + Pyruvate  (mitochondrion)
   Genes: Me2 or ENSG00000082212

6. ACITLm mitoMap ATP + Citrate + CoA --> ADP + Orthophosphate + Acetyl-CoA + Oxaloacetate
   ATP + Citrate + CoA → Acetyl-CoA + ADP + Oxaloacetate + Orthophosphate  (mitochondrion)
   Genes: Acly or Acly

7. NDPK1m ATP + GDP --> ADP + GTP, EC 2.7.4.6
   ATP + GDP ⇌ ADP + GTP  (mitochondrion)
   Genes: Nme4 or Nme4

8. NNT mitoMap NADP+ + NADH --> NADPH + NAD+
   Proton Motive Force [cytosol] + H [cytosol] + NADH [mitochondrion] + NADP [mitochondrion] → Proton Motive Force [mitochondrion] + H [mitochondrion] + NAD [mitochondrion] + NADPH [mitochondrion]
   Genes: ENSMUSG00000116207 or ENSG00000112992

9. ADK1m ATP + AMP --> 2 ADP, EC 2.7.4.3
   AMP + ATP ⇌ 2 ADP  (mitochondrion)
   Genes: Ak2 or Ak3 or ENSG00000004455 or ENSG00000147853

Genes: Pck2, ENSG00000100889, Pcx, ENSG00000173599, Me3, ENSG00000151376, Me2, ENSG00000082212, Gpt2, ENSG00000166123, Acly, Nme4, ENSMUSG00000116207, ENSG00000112992, Ak2, Ak3, ENSG00000004455, ENSG00000147853

Subsystem: TCA cycle periphery